L-tryptophan degradation V (side chain pathway) in an organism or community that the file does not name
Subsystem of L_lactis_NZ9000 (DriesClose/Validation-PaRMMoSaHN), a genome-scale metabolic model of an organism or community that the file does not name. It holds 23 reactions and 7 genes.

reaction | equation | compartment | EC | gene rule | PMID
Ethanol:NAD+ oxidoreductase | NAD + Ethanol <=> H+ + NADH + Acetaldehyde | cytosol | 1.1.1.1 | KDHFCO_04990 or KDHFCO_12640 | -
Acetaldehyde:NAD+ oxidoreductase | H2O + NAD + Acetaldehyde => 2 H+ + NADH + Acetate | cytosol | 1.2.1.3, 1.1.1.70 | KDHFCO_12640 | -
Acetaldehyde:NADP+ oxidoreductase | H2O + NADP + Acetaldehyde => 2 H+ + NADPH + Acetate | cytosol | 1.2.1.4 | - | -
3-aminopropanal:NAD+ oxidoreductase | 2 H+ + NADH + beta-Alanine <=> H2O + NAD + 3-Aminopropanal | cytosol | 1.2.1.3, 1.1.1.70 | KDHFCO_12640 | -
Glycerol:NAD+ oxidoreductase | NAD + Glycerol <=> H+ + NADH + D-Glyceraldehyde | cytosol | 1.1.1.1 | KDHFCO_01455 or KDHFCO_01865 or KDHFCO_04990 or KDHFCO_06540 or KDHFCO_10675 or KDHFCO_12640 | -
Retinol:NAD+ oxidoreductase | NAD + Retinol <=> H+ + NADH + Retinal | cytosol | 1.1.1.1 | KDHFCO_00495 or KDHFCO_04990 or KDHFCO_12640 | -
Propane-1,3-diol:NAD+ 1-oxidoreductase | H+ + NADH + Propanal <=> NAD + Optal | cytosol | 1.1.1.1 | KDHFCO_04990 or KDHFCO_12640 | -
Phenylethylalcohol:NAD+ oxidoreductase | NAD + 2-phenylethanol <=> H+ + NADH + alpha-Tolualdehyde | cytosol | 1.1.1.1 | KDHFCO_04990 or KDHFCO_12640 | -
3,4-Dihydroxyphenylacetaldehyde:NAD+ oxidoreductase | H2O + NAD + Protocatechuatealdehyde <=> 2 H+ + NADH + Homoprotocatechuate | cytosol | 1.2.1.3, 1.1.1.70 | KDHFCO_12640 | -
4-Hydroxyphenylethanol:NAD+ oxidoreductase | NAD + Tyrosol <=> H+ + NADH + 4-Hydroxyphenylacetaldehyde | cytosol | 1.1.1.1 | KDHFCO_04990 or KDHFCO_12640 | -
rxn03282 | NAD + 5beta-Cholestane-3alpha,7alpha,26-triol <=> H+ + NADH + 3alpha,7alpha-Dihydroxy-5beta-cholestan-26-al | cytosol | 1.1.1.1 | KDHFCO_04990 or KDHFCO_12640 | -
3,4-Dihydroxyphenylethyleneglycol:NAD+ oxidoreductase | NAD + 3,4-Dihydroxyphenylethyleneglycol <=> H+ + NADH + 3,4-Dihydroxymandelaldehyde | cytosol | 1.1.1.1 | KDHFCO_04990 or KDHFCO_12640 | -
3,4-Dihydroxymandelaldehyde:NAD+ oxidoreductase | H2O + NAD + 3,4-Dihydroxymandelaldehyde <=> 2 H+ + NADH + Dihydroxymandelic acid | cytosol | 1.2.1.3, 1.1.1.70 | KDHFCO_12640 | -
3-Methoxy-4-hydroxyphenylglycolaldehyde:NAD+ oxidoreductase | H2O + NAD + 3-Methoxy-4-hydroxyphenylglycolaldehyde <=> 2 H+ + NADH + Vanillylmandelic acid | cytosol | 1.2.1.3, 1.1.1.70 | KDHFCO_12640 | -
3-Methylbutanol:NAD(P) oxidoreductase | NAD + Isoamyl alcohol <=> H+ + NADH + 3-Methylbutanal | cytosol | 1.1.1.1 | KDHFCO_04990 or KDHFCO_12640 | -
1-hydroxymethylnaphthalene:NAD+ oxidoreductase | NAD + 1-Naphthalenemethanol <=> H+ + NADH + 1-Naphthaldehyde | cytosol | 1.1.1.1 | KDHFCO_04990 or KDHFCO_12640 | -
(2-naphthyl)methanol:NAD+ oxidoreductase | NAD + (2-Naphthyl)methanol <=> H+ + NADH + 2-Naphthaldehyde | cytosol | 1.1.1.1 | KDHFCO_04990 or KDHFCO_12640 | -
Trichloroethanol:NAD+ oxidoreductase | H+ + NADH + Chloral hydrate => H2O + NAD + Trichloroethanol | cytosol | 1.1.1.1 | KDHFCO_04990 or KDHFCO_12640 | -
alcophosphamide:NAD+ oxidoreductase | H+ + NADH + Aldophosphamide <=> NAD + Alcophosphamide | cytosol | 1.1.1.1 | KDHFCO_04990 or KDHFCO_12640 | -
2-phenyl-1,3-propanediol monocarbamate:NAD+ oxidoreductase | NAD + 2-Phenyl-1,3-propanediol monocarbamate <=> H+ + NADH + 3-Carbamoyl-2-phenylpropionaldehyde | cytosol | 1.1.1.1 | KDHFCO_04990 or KDHFCO_12640 | -
4-hydroxy-5-phenyltetrahydro-1,3-oxazin-2-one:NAD+ oxidoreductase | NAD + 4-Hydroxy-5-phenyltetrahydro-1,3-oxazin-2-one <=> H+ + NADH + 5-Phenyl-1,3-oxazinane-2,4-dione | cytosol | 1.1.1.1 | KDHFCO_04990 or KDHFCO_12640 | -
trans-3-Chloro-2-propene-1-ol:NAD+ oxidoreductase | NAD + trans-3-Chloro-2-propene-1-ol <=> H+ + NADH + 3-Chloroallyl aldehyde | cytosol | 1.1.1.1 | KDHFCO_04990 or KDHFCO_12640 | -
cis-3-Chloro-2-propene-1-ol:NAD+ oxidoreductase | NAD + cis-3-Chloro-2-propene-1-ol <=> H+ + NADH + cis-3-Chloroallyl aldehyde | cytosol | 1.1.1.1 | KDHFCO_04990 or KDHFCO_12640 | -